A KEGG organism pathway
Organism: Candidatus Electrothrix sp. GW3-4 (Prokaryotes > Bacteria > Thermodesulfobacteriota > Electrothrix)
The steps and any description are KEGG's general ones. This genome's genes are matched to them by orthology.
Only part of this genome's gene assignments is listed here. (part 1 of 3)

Reaction sequence 1 (genes listed for only part of it):
Step 1: Acetyl-[acyl-carrier protein] + Malonyl-[acyl-carrier protein] <=> Acetoacetyl-[acp]. Acetyl-[acyl-carrier protein] + Malonyl-[acyl-carrier protein] <=> Acetoacetyl-[acp] + CO2 + Acyl-carrier protein (R04355, EC 2.3.1.179, 2.3.1.41). Catalysed by 3-oxoacyl-[acyl-carrier-protein] synthase I: fabB (WGN25_11045); 3-oxoacyl-[acyl-carrier-protein] synthase II: fabF (WGN25_17725), WGN25_18450, WGN25_19045.
Step 2: Acetoacetyl-[acp] <=> (3R)-3-Hydroxybutanoyl-[acyl-carrier protein]. Reaction R04533.
Step 3: (3R)-3-Hydroxybutanoyl-[acyl-carrier protein] <=> But-2-enoyl-[acyl-carrier protein]. Reaction R04428.
Step 4: But-2-enoyl-[acyl-carrier protein] <=> Butyryl-[acp]. Butyryl-[acp] + NADP+ <=> But-2-enoyl-[acyl-carrier protein] + NADPH + H+ (R04430, EC 1.3.1.104). Catalysed by enoyl-[acyl-carrier protein] reductase III: fabL (WGN25_06290).
Step 5: Butyryl-[acp] + Malonyl-[acyl-carrier protein] <=> 3-Oxohexanoyl-[acp]. Butyryl-[acp] + Malonyl-[acyl-carrier protein] <=> 3-Oxohexanoyl-[acp] + CO2 + Acyl-carrier protein (R04952, EC 2.3.1.179, 2.3.1.41). Catalysed by 3-oxoacyl-[acyl-carrier-protein] synthase I: fabB; 3-oxoacyl-[acyl-carrier-protein] synthase II: fabF, WGN25_18450, WGN25_19045.
Step 6: 3-Oxohexanoyl-[acp] <=> (3R)-3-Hydroxyhexanoyl-[acyl-carrier protein]. Reaction R04953.
Step 7: (3R)-3-Hydroxyhexanoyl-[acyl-carrier protein] <=> trans-Hex-2-enoyl-[acp]. Reaction R04954.
Step 8: trans-Hex-2-enoyl-[acp] <=> Hexanoyl-[acp]. Hexanoyl-[acp] + NADP+ <=> trans-Hex-2-enoyl-[acp] + NADPH + H+ (R04956, EC 1.3.1.104). Catalysed by enoyl-[acyl-carrier protein] reductase III: fabL.
Step 9: Hexanoyl-[acp] + Malonyl-[acyl-carrier protein] <=> 3-Oxooctanoyl-[acp]. Hexanoyl-[acp] + Malonyl-[acyl-carrier protein] <=> 3-Oxooctanoyl-[acp] + CO2 + Acyl-carrier protein (R04957, EC 2.3.1.179, 2.3.1.41). Catalysed by 3-oxoacyl-[acyl-carrier-protein] synthase I: fabB; 3-oxoacyl-[acyl-carrier-protein] synthase II: fabF, WGN25_18450, WGN25_19045.
Step 10: 3-Oxooctanoyl-[acp] <=> (3R)-3-Hydroxyoctanoyl-[acyl-carrier protein]. Reaction R04536.
Step 11: (3R)-3-Hydroxyoctanoyl-[acyl-carrier protein] <=> trans-Oct-2-enoyl-[acp]. Reaction R04537.
Step 12: trans-Oct-2-enoyl-[acp] <=> Octanoyl-[acp]. Octanoyl-[acp] + NADP+ <=> trans-Oct-2-enoyl-[acp] + NADPH + H+ (R04959, EC 1.3.1.104). Catalysed by enoyl-[acyl-carrier protein] reductase III: fabL.
Step 13: Octanoyl-[acp] + Malonyl-[acyl-carrier protein] <=> 3-Oxodecanoyl-[acp]. Octanoyl-[acp] + Malonyl-[acyl-carrier protein] <=> 3-Oxodecanoyl-[acp] + CO2 + Acyl-carrier protein (R04960, EC 2.3.1.179, 2.3.1.41). Catalysed by 3-oxoacyl-[acyl-carrier-protein] synthase I: fabB; 3-oxoacyl-[acyl-carrier-protein] synthase II: fabF, WGN25_18450, WGN25_19045.
Step 14: 3-Oxodecanoyl-[acp] <=> (3R)-3-Hydroxydecanoyl-[acyl-carrier protein]. Reaction R04534.
Step 15: (3R)-3-Hydroxydecanoyl-[acyl-carrier protein] <=> trans-Dec-2-enoyl-[acp]. Reaction R04535.
Step 16: trans-Dec-2-enoyl-[acp] <=> Decanoyl-[acp]. Decanoyl-[acp] + NADP+ <=> trans-Dec-2-enoyl-[acp] + NADPH + H+ (R04962, EC 1.3.1.104). Catalysed by enoyl-[acyl-carrier protein] reductase III: fabL.
Step 17: Decanoyl-[acp] + Malonyl-[acyl-carrier protein] <=> 3-Oxododecanoyl-[acp]. Decanoyl-[acp] + Malonyl-[acyl-carrier protein] <=> 3-Oxododecanoyl-[acp] + CO2 + Acyl-carrier protein (R04963, EC 2.3.1.179, 2.3.1.41). Catalysed by 3-oxoacyl-[acyl-carrier-protein] synthase I: fabB; 3-oxoacyl-[acyl-carrier-protein] synthase II: fabF, WGN25_18450, WGN25_19045.
Step 18: 3-Oxododecanoyl-[acp] <=> (3R)-3-Hydroxydodecanoyl-[acyl-carrier protein]. Reaction R04964.
Step 19: (3R)-3-Hydroxydodecanoyl-[acyl-carrier protein] <=> trans-Dodec-2-enoyl-[acp]. Reaction R04965.
Step 20: trans-Dodec-2-enoyl-[acp] <=> Dodecanoyl-[acyl-carrier protein]. Dodecanoyl-[acyl-carrier protein] + NADP+ <=> trans-Dodec-2-enoyl-[acp] + NADPH + H+ (R04725, EC 1.3.1.104). Catalysed by enoyl-[acyl-carrier protein] reductase III: fabL.
Step 21: Dodecanoyl-[acyl-carrier protein] + Malonyl-[acyl-carrier protein] <=> 3-Oxotetradecanoyl-[acp]. Dodecanoyl-[acyl-carrier protein] + Malonyl-[acyl-carrier protein] <=> 3-Oxotetradecanoyl-[acp] + CO2 + Acyl-carrier protein (R04726, EC 2.3.1.179, 2.3.1.41). Catalysed by 3-oxoacyl-[acyl-carrier-protein] synthase I: fabB; 3-oxoacyl-[acyl-carrier-protein] synthase II: fabF, WGN25_18450, WGN25_19045.
Step 22: 3-Oxotetradecanoyl-[acp] <=> (3R)-3-Hydroxytetradecanoyl-[acyl-carrier protein]. Reaction R04566.
Step 23: (3R)-3-Hydroxytetradecanoyl-[acyl-carrier protein] <=> trans-Tetradec-2-enoyl-[acp]. Reaction R04568.
Step 24: trans-Tetradec-2-enoyl-[acp] <=> Tetradecanoyl-[acp]. Tetradecanoyl-[acp] + NADP+ <=> trans-Tetradec-2-enoyl-[acp] + NADPH + H+ (R04967, EC 1.3.1.104). Catalysed by enoyl-[acyl-carrier protein] reductase III: fabL.
Step 25: Tetradecanoyl-[acp] + Malonyl-[acyl-carrier protein] <=> 3-Oxohexadecanoyl-[acp]. Tetradecanoyl-[acp] + Malonyl-[acyl-carrier protein] <=> 3-Oxohexadecanoyl-[acp] + CO2 + Acyl-carrier protein (R04968, EC 2.3.1.179, 2.3.1.41). Catalysed by 3-oxoacyl-[acyl-carrier-protein] synthase I: fabB; 3-oxoacyl-[acyl-carrier-protein] synthase II: fabF, WGN25_18450, WGN25_19045.
Step 26: 3-Oxohexadecanoyl-[acp] <=> (3R)-3-Hydroxypalmitoyl-[acyl-carrier protein]. Reaction R04543.
Step 27: (3R)-3-Hydroxypalmitoyl-[acyl-carrier protein] <=> trans-Hexadec-2-enoyl-[acp]. Reaction R04544.
Step 28: trans-Hexadec-2-enoyl-[acp] <=> Hexadecanoyl-[acp]. Hexadecanoyl-[acp] + NADP+ <=> trans-Hexadec-2-enoyl-[acp] + NADPH + H+ (R04970, EC 1.3.1.104). Catalysed by enoyl-[acyl-carrier protein] reductase III: fabL.

Reaction sequence 2 (genes listed for only part of it):
Step 1: Pyruvate <=> (S)-2-Acetolactate. (S)-2-Acetolactate + CO2 <=> 2 Pyruvate (R00226, EC 2.2.1.6). Catalysed by acetolactate synthase I/III small subunit: ilvN (WGN25_06305).
Step 2: (S)-2-Acetolactate <=> 3-Hydroxy-3-methyl-2-oxobutanoic acid (R05071, EC 1.1.1.86). Catalysed by ketol-acid reductoisomerase: ilvC (WGN25_09380).
Step 3: 3-Hydroxy-3-methyl-2-oxobutanoic acid => (R)-2,3-Dihydroxy-3-methylbutanoate. (R)-2,3-Dihydroxy-3-methylbutanoate + NADP+ <=> 3-Hydroxy-3-methyl-2-oxobutanoic acid + NADPH + H+ (R04440, EC 1.1.1.86). Catalysed by ketol-acid reductoisomerase: ilvC.
  Alternative to steps 2-3: (S)-2-Acetolactate => (R)-2,3-Dihydroxy-3-methylbutanoate. (R)-2,3-Dihydroxy-3-methylbutanoate + NADP+ <=> (S)-2-Acetolactate + NADPH + H+ (R04439, EC 1.1.1.86). Catalysed by ketol-acid reductoisomerase: ilvC.
Step 4: (R)-2,3-Dihydroxy-3-methylbutanoate <=> 3-Methyl-2-oxobutanoic acid. (R)-2,3-Dihydroxy-3-methylbutanoate <=> 3-Methyl-2-oxobutanoic acid + H2O (R04441, EC 4.2.1.9). Catalysed by dihydroxy-acid dehydratase: ilvD (WGN25_00190).
Step 5: 3-Methyl-2-oxobutanoic acid <=> L-Valine. Reaction R01214.
Step 6: New starting compound: 2-Oxobutanoate <=> (S)-2-Aceto-2-hydroxybutanoate. Pyruvate + 2-Oxobutanoate <=> (S)-2-Aceto-2-hydroxybutanoate + CO2 (R08648, EC 2.2.1.6). Catalysed by acetolactate synthase I/III small subunit: ilvN.
Step 7: (S)-2-Aceto-2-hydroxybutanoate <=> (R)-3-Hydroxy-3-methyl-2-oxopentanoate (R05069, EC 1.1.1.86). Catalysed by ketol-acid reductoisomerase: ilvC.
Step 8: (R)-3-Hydroxy-3-methyl-2-oxopentanoate => (R)-2,3-Dihydroxy-3-methylpentanoate. (R)-2,3-Dihydroxy-3-methylpentanoate + NADP+ <=> (R)-3-Hydroxy-3-methyl-2-oxopentanoate + NADPH + H+ (R05068, EC 1.1.1.86). Catalysed by ketol-acid reductoisomerase: ilvC.
Step 9: (R)-2,3-Dihydroxy-3-methylpentanoate <=> (S)-3-Methyl-2-oxopentanoic acid. (R)-2,3-Dihydroxy-3-methylpentanoate <=> (S)-3-Methyl-2-oxopentanoic acid + H2O (R05070, EC 4.2.1.9). Catalysed by dihydroxy-acid dehydratase: ilvD.
Step 10: (S)-3-Methyl-2-oxopentanoic acid <=> L-Isoleucine. Reaction R02199.

Reaction sequence 3 (genes listed for only part of it):
Step 1: Oxaloacetate <=> Phosphoenolpyruvate. GTP + Oxaloacetate <=> GDP + Phosphoenolpyruvate + CO2 (R00431, EC 4.1.1.32). Catalysed by phosphoenolpyruvate carboxykinase (GTP): WGN25_17485. Alternatively: ITP + Oxaloacetate <=> IDP + Phosphoenolpyruvate + CO2 (R00726, EC 4.1.1.32). Catalysed by phosphoenolpyruvate carboxykinase (GTP): WGN25_17485.
Step 2: Phosphoenolpyruvate <=> 2-Phospho-D-glycerate. 2-Phospho-D-glycerate <=> Phosphoenolpyruvate + H2O (R00658, EC 4.2.1.11). Catalysed by enolase 1/2/3: eno (WGN25_11635).
Step 3: 2-Phospho-D-glycerate <=> 3-Phospho-D-glycerate (R01518, EC 5.4.2.12). Catalysed by 2,3-bisphosphoglycerate-independent phosphoglycerate mutase: gpmI (WGN25_15345); 2,3-bisphosphoglycerate-independent phosphoglycerate mutase: WGN25_15110, WGN25_20305.
Step 4: 3-Phospho-D-glycerate <=> 3-Phospho-D-glyceroyl phosphate. Reaction R01512.
Step 5: 3-Phospho-D-glyceroyl phosphate <=> D-Glyceraldehyde 3-phosphate. D-Glyceraldehyde 3-phosphate + Orthophosphate + NAD+ <=> 3-Phospho-D-glyceroyl phosphate + NADH + H+ (R01061, EC 1.2.1.12). Catalysed by glyceraldehyde 3-phosphate dehydrogenase (phosphorylating): gap (WGN25_18115).
Step 6: D-Glyceraldehyde 3-phosphate <=> Glycerone phosphate (R01015, EC 5.3.1.1). Catalysed by triosephosphate isomerase (TIM): tpiA (WGN25_15595).
Step 7: Glycerone phosphate + D-Glyceraldehyde 3-phosphate <=> D-Fructose 1,6-bisphosphate. Reaction R01068.
Step 8: D-Fructose 1,6-bisphosphate <=> D-Fructose 6-phosphate. D-Fructose 1,6-bisphosphate + H2O <=> D-Fructose 6-phosphate + Orthophosphate (R00762, EC 3.1.3.11). Catalysed by fructose-1,6-bisphosphatase I: fbp (WGN25_03825).

Reaction sequence 4 (genes listed for only part of it):
Step 1: Cob(II)yrinate a,c diamide <=> Adenosyl cobyrinate a,c diamide. 2 ATP + 2 Cob(II)yrinate a,c diamide + [Reduced NADPH---hemoprotein reductase] <=> 2 Triphosphate + 2 Adenosyl cobyrinate a,c diamide + [Oxidized NADPH---hemoprotein reductase] (R12184, EC 2.5.1.17). Catalysed by cob(I)alamin adenosyltransferase: cobO (WGN25_18550).
Step 2: Adenosyl cobyrinate a,c diamide <=> Adenosyl cobyrinate hexaamide. Reaction R05225.
Step 3: Adenosyl cobyrinate hexaamide <=> Adenosyl cobinamide. Reaction R07302.
Step 4: Adenosyl cobinamide <=> Adenosyl cobinamide phosphate. Adenosyl cobinamide + ATP <=> Adenosyl cobinamide phosphate + ADP (R05221, EC 2.7.1.156). Catalysed by adenosylcobinamide kinase / adenosylcobinamide-phosphate guanylyltransferase: cobU (WGN25_13735). Alternatively: Adenosyl cobinamide + GTP <=> Adenosyl cobinamide phosphate + GDP (R06558, EC 2.7.1.156). Catalysed by adenosylcobinamide kinase / adenosylcobinamide-phosphate guanylyltransferase: cobU.
Step 5: Adenosyl cobinamide phosphate <=> Adenosine-GDP-cobinamide. Adenosyl cobinamide phosphate + GTP <=> Adenosine-GDP-cobinamide + Diphosphate (R05222, EC 2.7.7.62). Catalysed by adenosylcobinamide kinase / adenosylcobinamide-phosphate guanylyltransferase: cobU.
Step 6: New starting compound: Dimethylbenzimidazole <=> N1-(5-Phospho-alpha-D-ribosyl)-5,6-dimethylbenzimidazole. Nicotinate D-ribonucleotide + Dimethylbenzimidazole <=> Nicotinate + N1-(5-Phospho-alpha-D-ribosyl)-5,6-dimethylbenzimidazole + H+ (R04148, EC 2.4.2.21). Catalysed by nicotinate-nucleotide--dimethylbenzimidazole phosphoribosyltransferase: cobT (WGN25_13730).
Step 7: N1-(5-Phospho-alpha-D-ribosyl)-5,6-dimethylbenzimidazole <=> alpha-Ribazole. N1-(5-Phospho-alpha-D-ribosyl)-5,6-dimethylbenzimidazole + H2O <=> alpha-Ribazole + Orthophosphate (R04594, EC 3.1.3.73). Catalysed by alpha-ribazole phosphatase: WGN25_13990.
Step 8: Adenosine-GDP-cobinamide + alpha-Ribazole <=> Cobamide coenzyme. Cobamide coenzyme + GMP <=> Adenosine-GDP-cobinamide + alpha-Ribazole (R05223, EC 2.7.8.26). Catalysed by adenosylcobinamide-GDP ribazoletransferase: cobS (WGN25_13725).

Reaction sequence 5 (genes listed for only part of it):
Step 1: L-Aspartate <=> 4-Phospho-L-aspartate. Reaction R00480.
Step 2: 4-Phospho-L-aspartate <=> L-Aspartate 4-semialdehyde. L-Aspartate 4-semialdehyde + Orthophosphate + NADP+ <=> 4-Phospho-L-aspartate + NADPH + H+ (R02291, EC 1.2.1.11). Catalysed by aspartate-semialdehyde dehydrogenase: asd (WGN25_09955).
Step 3: L-Aspartate 4-semialdehyde <=> (2S,4S)-4-Hydroxy-2,3,4,5-tetrahydrodipicolinate. L-Aspartate 4-semialdehyde + Pyruvate <=> (2S,4S)-4-Hydroxy-2,3,4,5-tetrahydrodipicolinate + H2O (R10147, EC 4.3.3.7). Catalysed by 4-hydroxy-tetrahydrodipicolinate synthase: dapA (WGN25_19685).
Step 4: (2S,4S)-4-Hydroxy-2,3,4,5-tetrahydrodipicolinate <=> 2,3,4,5-Tetrahydrodipicolinate. 2,3,4,5-Tetrahydrodipicolinate + NAD+ + H2O <=> (2S,4S)-4-Hydroxy-2,3,4,5-tetrahydrodipicolinate + NADH + H+ (R04198, EC 1.17.1.8). Catalysed by 4-hydroxy-tetrahydrodipicolinate reductase: dapB (WGN25_19670). Alternatively: 2,3,4,5-Tetrahydrodipicolinate + NADP+ + H2O <=> (2S,4S)-4-Hydroxy-2,3,4,5-tetrahydrodipicolinate + NADPH + H+ (R04199, EC 1.17.1.8). Catalysed by 4-hydroxy-tetrahydrodipicolinate reductase: dapB.
Step 5: 2,3,4,5-Tetrahydrodipicolinate <=> LL-2,6-Diaminoheptanedioate. Reaction R07613.
Step 6: LL-2,6-Diaminoheptanedioate <=> meso-2,6-Diaminoheptanedioate (R02735, EC 5.1.1.7). Catalysed by diaminopimelate epimerase: dapF (WGN25_19690).
Step 7: meso-2,6-Diaminoheptanedioate <=> L-Lysine. meso-2,6-Diaminoheptanedioate <=> L-Lysine + CO2 (R00451, EC 4.1.1.20). Catalysed by diaminopimelate decarboxylase: lysA (WGN25_16575).

Reaction sequence 6:
Step 1: Pimeloyl-[acyl-carrier protein] <=> 8-Amino-7-oxononanoate. Pimeloyl-[acyl-carrier protein] + L-Alanine <=> 8-Amino-7-oxononanoate + Acyl-carrier protein + CO2 (R10124, EC 2.3.1.47). Catalysed by 8-amino-7-oxononanoate synthase: bioF (WGN25_15760).
Step 2: New starting compound: Pimeloyl-CoA <=> 8-Amino-7-oxononanoate. Pimeloyl-CoA + L-Alanine <=> 8-Amino-7-oxononanoate + CoA + CO2 (R03210, EC 2.3.1.47). Catalysed by 8-amino-7-oxononanoate synthase: bioF.
Step 3: 8-Amino-7-oxononanoate <=> 7,8-Diaminononanoate. S-Adenosyl-L-methionine + 8-Amino-7-oxononanoate <=> S-Adenosyl-4-methylthio-2-oxobutanoate + 7,8-Diaminononanoate (R03231, EC 2.6.1.62). Catalysed by adenosylmethionine---8-amino-7-oxononanoate aminotransferase: bioA (WGN25_14040).
Step 4: 7,8-Diaminononanoate <=> Dethiobiotin. ATP + 7,8-Diaminononanoate + CO2 <=> ADP + Orthophosphate + Dethiobiotin (R03182, EC 6.3.3.3). Catalysed by dethiobiotin synthetase: bioD (WGN25_10435).
Step 5: Dethiobiotin <=> Biotin. Dethiobiotin + Sulfur donor + 2 S-Adenosyl-L-methionine + 2 e- + 2 H+ <=> Biotin + 2 L-Methionine + 2 5'-Deoxyadenosine (R01078, EC 2.8.1.6). Catalysed by biotin synthase: bioB (WGN25_00355).

Reaction sequence 7 (genes listed for only part of it):
Step 1: Phosphoenolpyruvate + D-Erythrose 4-phosphate <=> 2-Dehydro-3-deoxy-D-arabino-heptonate 7-phosphate. Reaction R01826.
Step 2: 2-Dehydro-3-deoxy-D-arabino-heptonate 7-phosphate <=> 3-Dehydroquinate. 2-Dehydro-3-deoxy-D-arabino-heptonate 7-phosphate <=> 3-Dehydroquinate + Orthophosphate (R03083, EC 4.2.3.4). Catalysed by 3-dehydroquinate synthase: aroB (WGN25_07165).
Step 3: 3-Dehydroquinate <=> 3-Dehydroshikimate. 3-Dehydroquinate <=> 3-Dehydroshikimate + H2O (R03084, EC 4.2.1.10). Catalysed by 3-dehydroquinate dehydratase I: aroD (WGN25_00025).
Step 4: 3-Dehydroshikimate <=> Shikimate. Reaction R02413.
Step 5: Shikimate <=> Shikimate 3-phosphate. Reaction R02412.
Step 6: Shikimate 3-phosphate <=> 5-O-(1-Carboxyvinyl)-3-phosphoshikimate. Phosphoenolpyruvate + Shikimate 3-phosphate <=> Orthophosphate + 5-O-(1-Carboxyvinyl)-3-phosphoshikimate (R03460, EC 2.5.1.19). Catalysed by 3-phosphoshikimate 1-carboxyvinyltransferase: aroA (WGN25_00035).
Step 7: 5-O-(1-Carboxyvinyl)-3-phosphoshikimate <=> Chorismate. 5-O-(1-Carboxyvinyl)-3-phosphoshikimate <=> Chorismate + Orthophosphate (R01714, EC 4.2.3.5). Catalysed by chorismate synthase: aroC (WGN25_18130).

Reaction sequence 8 (genes listed for only part of it):
Step 1: D-Fructose 6-phosphate + D-Glyceraldehyde 3-phosphate <=> D-Erythrose 4-phosphate + D-Xylulose 5-phosphate (R01067, EC 2.2.1.1). Catalysed by transketolase: WGN25_11170.
Step 2: D-Erythrose 4-phosphate + D-Fructose 6-phosphate <=> Sedoheptulose 7-phosphate + D-Glyceraldehyde 3-phosphate. Sedoheptulose 7-phosphate + D-Glyceraldehyde 3-phosphate <=> D-Erythrose 4-phosphate + D-Fructose 6-phosphate (R08575, EC 2.2.1.2). Catalysed by transaldolase: fsa (WGN25_18835).
Step 3: Sedoheptulose 7-phosphate + D-Glyceraldehyde 3-phosphate <=> D-Ribose 5-phosphate + D-Xylulose 5-phosphate (R01641, EC 2.2.1.1). Catalysed by transketolase: WGN25_11170.
Step 4: D-Xylulose 5-phosphate <=> D-Ribulose 5-phosphate. Reaction R01529.
Step 5: D-Ribulose 5-phosphate <=> D-Ribose 5-phosphate. D-Ribose 5-phosphate <=> D-Ribulose 5-phosphate (R01056, EC 5.3.1.6). Catalysed by ribose 5-phosphate isomerase B: rpiB (WGN25_17720).

Reaction sequence 9:
Step 1: 3-Methyl-2-oxobutanoic acid + Acetyl-CoA <=> alpha-Isopropylmalate. alpha-Isopropylmalate + CoA <=> Acetyl-CoA + 3-Methyl-2-oxobutanoic acid + H2O (R01213, EC 2.3.3.13). Catalysed by 2-isopropylmalate synthase: leuA (WGN25_04625), cimA (WGN25_10510).
Step 2: alpha-Isopropylmalate => (2R,3S)-3-Isopropylmalate. alpha-Isopropylmalate <=> 2-Isopropylmaleate + H2O (R03968, EC 4.2.1.33). Catalysed by 3-isopropylmalate/(R)-2-methylmalate dehydratase large subunit: WGN25_03885. Then: (2R,3S)-3-Isopropylmalate <=> 2-Isopropylmaleate + H2O (R04001, EC 4.2.1.33). Catalysed by 3-isopropylmalate/(R)-2-methylmalate dehydratase large subunit: WGN25_03885.
Step 3: (2R,3S)-3-Isopropylmalate <=> 4-Methyl-2-oxopentanoate. (2R,3S)-3-Isopropylmalate + NAD+ <=> (2S)-2-Isopropyl-3-oxosuccinate + NADH + H+ (R04426, EC 1.1.1.85). Catalysed by 3-isopropylmalate dehydrogenase: leuB (WGN25_09965). Then: 4-Methyl-2-oxopentanoate + CO2 <=> (2S)-2-Isopropyl-3-oxosuccinate (R01652). Non-enzymatic.

Reaction sequence 10 (genes listed for only part of it):
Step 1: Chorismate <=> Anthranilate. Chorismate + Ammonia <=> Anthranilate + Pyruvate + H2O (R00985, EC 4.1.3.27). Catalysed by anthranilate synthase component I: trpE (WGN25_12905). Alternatively: Chorismate + L-Glutamine <=> Anthranilate + Pyruvate + L-Glutamate (R00986, EC 4.1.3.27). Catalysed by anthranilate synthase component I: trpE.
Step 2: Anthranilate <=> N-(5-Phospho-D-ribosyl)anthranilate. Reaction R01073.
Step 3: N-(5-Phospho-D-ribosyl)anthranilate <=> 1-(2-Carboxyphenylamino)-1-deoxy-D-ribulose 5-phosphate. Reaction R03509.
Step 4: 1-(2-Carboxyphenylamino)-1-deoxy-D-ribulose 5-phosphate <=> Indoleglycerol phosphate. Reaction R03508.
Step 5: Indoleglycerol phosphate <=> L-Tryptophan. L-Serine + Indoleglycerol phosphate <=> L-Tryptophan + D-Glyceraldehyde 3-phosphate + H2O (R02722, EC 4.2.1.20). Catalysed by tryptophan synthase alpha chain: trpA (WGN25_07935).

Reaction sequence 11 (genes listed for only part of it):
Step 1: L-Glutamate <=> N-Acetyl-L-glutamate. Reaction R00259.
Step 2: N-Acetyl-L-glutamate <=> N-Acetyl-L-glutamate 5-phosphate. ATP + N-Acetyl-L-glutamate <=> ADP + N-Acetyl-L-glutamate 5-phosphate (R02649, EC 2.7.2.8). Catalysed by acetylglutamate kinase: argB (WGN25_19110).
Step 3: N-Acetyl-L-glutamate 5-phosphate <=> N-Acetyl-L-glutamate 5-semialdehyde. N-Acetyl-L-glutamate 5-semialdehyde + Orthophosphate + NADP+ <=> N-Acetyl-L-glutamate 5-phosphate + NADPH + H+ (R03443, EC 1.2.1.38). Catalysed by N-acetyl-gamma-glutamyl-phosphate reductase: argC (WGN25_14660).
Step 4: N-Acetyl-L-glutamate 5-semialdehyde <=> N-Acetylornithine. N-Acetylornithine + 2-Oxoglutarate <=> N-Acetyl-L-glutamate 5-semialdehyde + L-Glutamate (R02283, EC 2.6.1.11). Catalysed by acetylornithine/N-succinyldiaminopimelate aminotransferase: WGN25_19105.
Step 5: N-Acetylornithine <=> L-Ornithine. Reaction R00669 or R02282.

Reaction sequence 12 (genes listed for only part of it):
Step 1: Oxaloacetate + Acetyl-CoA <=> Citrate. Reaction R00351.
Step 2: Citrate <=> Isocitrate. Citrate <=> cis-Aconitate + H2O (R01325, EC 4.2.1.3). Catalysed by aconitate hydratase A / 2-methylisocitrate dehydratase: acnA (WGN25_07270). Then: Isocitrate <=> cis-Aconitate + H2O (R01900, EC 4.2.1.3). Catalysed by aconitate hydratase A / 2-methylisocitrate dehydratase: acnA. Alternatively: Citrate <=> Isocitrate (R01324, EC 4.2.1.3). Catalysed by aconitate hydratase A / 2-methylisocitrate dehydratase: acnA.
Step 3: Isocitrate <=> 2-Oxoglutarate. Reaction R01899 then R00268 or R00267 or R00709.

Reaction sequence 13 (genes listed for only part of it):
Step 1: beta-D-Glucose 6-phosphate <=> D-Glucono-1,5-lactone 6-phosphate. beta-D-Glucose 6-phosphate + NADP+ <=> D-Glucono-1,5-lactone 6-phosphate + NADPH + H+ (R02736, EC 1.1.1.363, 1.1.1.49). Catalysed by glucose-6-phosphate 1-dehydrogenase: zwf (WGN25_19730).
Step 2: D-Glucono-1,5-lactone 6-phosphate <=> 6-Phospho-D-gluconate. D-Glucono-1,5-lactone 6-phosphate + H2O <=> 6-Phospho-D-gluconate (R02035, EC 3.1.1.31). Catalysed by 6-phosphogluconolactonase: pgl (WGN25_20180).
Step 3: 6-Phospho-D-gluconate <=> 2-Dehydro-3-deoxy-6-phospho-D-gluconate. 6-Phospho-D-gluconate <=> 2-Dehydro-3-deoxy-6-phospho-D-gluconate + H2O (R02036, EC 4.2.1.12). Catalysed by phosphogluconate dehydratase: edd (WGN25_20175).
Step 4: 2-Dehydro-3-deoxy-6-phospho-D-gluconate <=> D-Glyceraldehyde 3-phosphate + Pyruvate. Reaction R05605.

Reaction sequence 14 (genes listed for only part of it):
Step 1: Pantothenate <=> D-4'-Phosphopantothenate. Reaction R03018.
Step 2: D-4'-Phosphopantothenate <=> (R)-4'-Phosphopantothenoyl-L-cysteine. CTP + D-4'-Phosphopantothenate + L-Cysteine <=> CMP + Diphosphate + (R)-4'-Phosphopantothenoyl-L-cysteine (R04231, EC 6.3.2.5). Catalysed by phosphopantothenoylcysteine decarboxylase / phosphopantothenate---cysteine ligase: coaBC (WGN25_17650).
Step 3: (R)-4'-Phosphopantothenoyl-L-cysteine <=> Pantetheine 4'-phosphate. (R)-4'-Phosphopantothenoyl-L-cysteine <=> Pantetheine 4'-phosphate + CO2 (R03269, EC 4.1.1.36). Catalysed by phosphopantothenoylcysteine decarboxylase / phosphopantothenate---cysteine ligase: coaBC.
Step 4: Pantetheine 4'-phosphate <=> Dephospho-CoA. ATP + Pantetheine 4'-phosphate <=> Diphosphate + Dephospho-CoA (R03035, EC 2.7.7.3). Catalysed by pantetheine-phosphate adenylyltransferase: coaD (WGN25_16300).
Step 5: Dephospho-CoA <=> CoA. Reaction R00130.

Reaction sequence 15:
Step 1: L-Serine <=> O-Acetyl-L-serine. L-Serine + Acetyl-CoA <=> O-Acetyl-L-serine + CoA (R00586, EC 2.3.1.30). Catalysed by serine O-acetyltransferase: epsC (WGN25_16950).
Step 2: O-Acetyl-L-serine + Hydrogen sulfide <=> L-Cysteine. O-Acetyl-L-serine + Hydrogen sulfide <=> L-Cysteine + Acetate (R00897, EC 2.5.1.47). Catalysed by cysteine synthase: cysK (WGN25_15920).

Reaction sequence 16 (genes listed for only part of it):
Step 1: D-Ribulose 5-phosphate <=> D-Arabinose 5-phosphate. Reaction R01530.
Step 2: D-Arabinose 5-phosphate <=> 3-Deoxy-D-manno-octulosonate 8-phosphate. 3-Deoxy-D-manno-octulosonate 8-phosphate + Orthophosphate <=> Phosphoenolpyruvate + D-Arabinose 5-phosphate + H2O (R03254, EC 2.5.1.55). Catalysed by 2-dehydro-3-deoxyphosphooctonate aldolase (KDO 8-P synthase): kdsA (WGN25_18270).
Step 3: 3-Deoxy-D-manno-octulosonate 8-phosphate <=> 3-Deoxy-D-manno-octulosonate. Reaction R03350.
Step 4: 3-Deoxy-D-manno-octulosonate <=> CMP-3-deoxy-D-manno-octulosonate. CTP + 3-Deoxy-D-manno-octulosonate <=> Diphosphate + CMP-3-deoxy-D-manno-octulosonate (R03351, EC 2.7.7.38). Catalysed by 3-deoxy-manno-octulosonate cytidylyltransferase (CMP-KDO synthetase): kdsB (WGN25_02985).

Reaction sequence 17 (genes listed for only part of it):
Step 1: alpha-D-Glucose <=> alpha-D-Glucose 6-phosphate. Reaction R01786 or R02189.
Step 2: alpha-D-Glucose 6-phosphate <=> D-Glucose 1-phosphate. D-Glucose 1-phosphate <=> alpha-D-Glucose 6-phosphate (R00959, EC 5.4.2.2). Catalysed by phosphoglucomutase: pgm (WGN25_16595).
Step 3: D-Glucose 1-phosphate <=> UDP-glucose. UTP + D-Glucose 1-phosphate <=> Diphosphate + UDP-glucose (R00289, EC 2.7.7.9). Catalysed by UTP--glucose-1-phosphate uridylyltransferase: galU (WGN25_11650).

Reaction sequence 18:
Step 1: Phosphoenolpyruvate + CO2 <=> Oxaloacetate. Orthophosphate + Oxaloacetate <=> H2O + Phosphoenolpyruvate + CO2 (R00345, EC 4.1.1.31). Catalysed by phosphoenolpyruvate carboxylase: ppcA (WGN25_05180).
Step 2: Oxaloacetate <=> (S)-Malate. (S)-Malate + NAD+ <=> Oxaloacetate + NADH + H+ (R00342, EC 1.1.1.37). Catalysed by malate dehydrogenase: mdh (WGN25_02990).

Reaction sequence 19 (genes listed for only part of it):
Step 1: D-Glucose 1-phosphate <=> dTDP-glucose. Reaction R02328.
Step 2: dTDP-glucose <=> dTDP-4-oxo-6-deoxy-D-glucose. dTDP-glucose <=> dTDP-4-oxo-6-deoxy-D-glucose + H2O (R06513, EC 4.2.1.46). Catalysed by dTDP-glucose 4,6-dehydratase: rfbB (WGN25_06670).
Step 3: dTDP-4-oxo-6-deoxy-D-glucose <=> dTDP-4-dehydro-beta-L-rhamnose. Reaction R06514.
Step 4: dTDP-4-dehydro-beta-L-rhamnose <=> dTDP-L-rhamnose. dTDP-L-rhamnose + NADP+ <=> dTDP-4-dehydro-beta-L-rhamnose + NADPH + H+ (R02777, EC 1.1.1.133). Catalysed by dTDP-4-dehydrorhamnose reductase: rfbD (WGN25_11855).

Reaction sequence 20 (genes listed for only part of it):
Step 1: Acetyl-CoA <=> Pyruvate. 2 Reduced ferredoxin + Acetyl-CoA + CO2 + 2 H+ <=> 2 Oxidized ferredoxin + Pyruvate + CoA (R01196, EC 1.2.7.1, 1.2.7.11). Catalysed by 2-oxoglutarate/2-oxoacid ferredoxin oxidoreductase subunit alpha: WGN25_07475; pyruvate-ferredoxin/flavodoxin oxidoreductase: nifJ (WGN25_10135). Alternatively: Pyruvate + CoA + Oxidized flavodoxin <=> Acetyl-CoA + CO2 + Reduced flavodoxin (R10866, EC 1.2.8.1). Catalysed by pyruvate-ferredoxin/flavodoxin oxidoreductase: nifJ.
Step 2: Pyruvate <=> Phosphoenolpyruvate. ATP + Pyruvate + H2O <=> AMP + Phosphoenolpyruvate + Orthophosphate (R00199, EC 2.7.9.2). Catalysed by pyruvate, water dikinase: ppsA (WGN25_05365).
Step 3: Phosphoenolpyruvate <=> Oxaloacetate. Reaction R00345 (ppcA), as in step 1 of reaction sequence 18.
Step 4: Oxaloacetate <=> (S)-Malate. Reaction R00342 (mdh), as in step 2 of reaction sequence 18.
Step 5: (S)-Malate <=> Fumarate. Reaction R01082.
Step 6: Fumarate <=> Succinate. Reaction R02164 or R00402.
Step 7: Succinate <=> Succinyl-CoA. ATP + Succinate + CoA <=> ADP + Orthophosphate + Succinyl-CoA (R00405, EC 6.2.1.5). Catalysed by succinyl-CoA synthetase alpha subunit: sucD (WGN25_11940); succinyl-CoA synthetase beta subunit: sucC (WGN25_11950).
Step 8: Succinyl-CoA <=> 2-Oxoglutarate. 2 Reduced ferredoxin + Succinyl-CoA + CO2 + 2 H+ <=> 2 Oxidized ferredoxin + 2-Oxoglutarate + CoA (R01197, EC 1.2.7.11, 1.2.7.3). Catalysed by 2-oxoglutarate/2-oxoacid ferredoxin oxidoreductase subunit alpha: WGN25_07475.
Step 9: 2-Oxoglutarate <=> Isocitrate. Reaction R00267.
Step 10: Isocitrate <=> cis-Aconitate. Reaction R01900 (acnA), as in step 2 of reaction sequence 12.
Step 11: cis-Aconitate <=> Citrate. Reaction R01325 (acnA), as in step 2 of reaction sequence 12.
Step 12: Citrate <=> (3S)-Citryl-CoA. Reaction R01322.
Step 13: (3S)-Citryl-CoA <=> Oxaloacetate + Acetyl-CoA. Reaction R00354.

Reaction sequence 21 (genes listed for only part of it):
Step 1: Uroporphyrinogen III <=> Precorrin 2. 2 S-Adenosyl-L-methionine + Uroporphyrinogen III <=> 2 S-Adenosyl-L-homocysteine + Precorrin 2 (R03194, EC 2.1.1.107). Catalysed by uroporphyrinogen III methyltransferase / synthase: cobA (WGN25_15255).
Step 2: Precorrin 2 <=> Sirohydrochlorin. Reaction R03947.
Step 3: Sirohydrochlorin <=> Cobalt-sirohydrochlorin. Reaction R05807.
Step 4: Cobalt-sirohydrochlorin <=> Cobalt-factor III. Cobalt-sirohydrochlorin + S-Adenosyl-L-methionine <=> Cobalt-factor III + S-Adenosyl-L-homocysteine (R05808, EC 2.1.1.151). Catalysed by precorrin-2/cobalt-factor-2 C20-methyltransferase: cobI (WGN25_09005).
Step 5: Cobalt-factor III <=> Cobalt-precorrin 4. S-Adenosyl-L-methionine + Cobalt-factor III + Reduced acceptor <=> S-Adenosyl-L-homocysteine + Cobalt-precorrin 4 + Acceptor (R11580, EC 2.1.1.272). Catalysed by precorrin-3B C17-methyltransferase / cobalt-factor III methyltransferase: cobJ (WGN25_11835).
Step 6: Cobalt-precorrin 4 <=> Cobalt-precorrin 5A. Cobalt-precorrin 4 + S-Adenosyl-L-methionine <=> Cobalt-precorrin 5A + S-Adenosyl-L-homocysteine (R05810, EC 2.1.1.271). Catalysed by precorrin-4/cobalt-precorrin-4 C11-methyltransferase: cobM (WGN25_09000).
Step 7: Cobalt-precorrin 5A <=> Cobalt-precorrin 5B. Cobalt-precorrin 5A + H2O <=> Cobalt-precorrin 5B + Acetaldehyde (R07772, EC 3.7.1.12). Catalysed by cobalt-precorrin 5A hydrolase: WGN25_12390.
Step 8: Cobalt-precorrin 5B <=> Cobalt-precorrin 6. Cobalt-precorrin 5B + S-Adenosyl-L-methionine <=> Cobalt-precorrin 6 + S-Adenosyl-L-homocysteine (R07773, EC 2.1.1.195). Catalysed by cobalt-precorrin-5B (C1)-methyltransferase: cbiD (WGN25_11240).
Step 9: Cobalt-precorrin 6 <=> Cobalt-dihydro-precorrin 6. Reaction R05812.
Step 10: Cobalt-dihydro-precorrin 6 <=> Cobalt-precorrin 7. Cobalt-dihydro-precorrin 6 + S-Adenosyl-L-methionine <=> Cobalt-precorrin 7 + S-Adenosyl-L-homocysteine + CO2 (R07774, EC 2.1.1.196). Catalysed by precorrin-6B C5,15-methyltransferase / cobalt-precorrin-6B C5,C15-methyltransferase: cbiE (WGN25_09025).
Step 11: Cobalt-precorrin 7 <=> Cobalt-precorrin 8. Cobalt-precorrin 7 + S-Adenosyl-L-methionine <=> Cobalt-precorrin 8 + S-Adenosyl-L-homocysteine (R07775, EC 2.1.1.289). Catalysed by precorrin-6B C5,15-methyltransferase / cobalt-precorrin-6B C5,C15-methyltransferase: cbiE.
Step 12: Cobalt-precorrin 8 <=> Cobyrinate. Reaction R05814.
Step 13: Cobyrinate <=> Cob(II)yrinate a,c diamide. Cobyrinate + 2 L-Glutamine + 2 ATP + 2 H2O <=> Cob(II)yrinate a,c diamide + 2 L-Glutamate + 2 ADP + 2 Orthophosphate (R05815, EC 6.3.5.11). Catalysed by cobyrinic acid a,c-diamide synthase: WGN25_00160, WGN25_16040.

Reaction sequence 22 (genes listed for only part of it):
Step 1: L-Glutamate <=> L-Glutamyl-tRNA(Glu). tRNA(Glu) + L-Glutamate + ATP <=> L-Glutamyl-tRNA(Glu) + Diphosphate + AMP (R05578, EC 6.1.1.17). Catalysed by glutamyl-tRNA synthetase: gltX (WGN25_10380).
Step 2: L-Glutamyl-tRNA(Glu) <=> (S)-4-Amino-5-oxopentanoate. L-Glutamyl-tRNA(Glu) + NADPH + H+ <=> (S)-4-Amino-5-oxopentanoate + tRNA(Glu) + NADP+ (R04109, EC 1.2.1.70). Catalysed by glutamyl-tRNA reductase: hemA (WGN25_20530).
Step 3: (S)-4-Amino-5-oxopentanoate <=> 5-Aminolevulinate. Reaction R02272.

The pathway described above: Metabolic pathways - Candidatus Electrothrix sp. GW3-4
KEGG pathway elgw01100
Class: Pathway map
